One subsystem of EMBL GEMs Pseudomonas protegens CHA0, a genome-scale metabolic model of Pseudomonas protegens CHA0: 109 reactions and 15 genes.
The model file names no subsystems; reactions are grouped by the subsystem or pathway that their identifiers have in BiGG, VMH, KEGG or MetaCyc, so a group may be only a fragment of its pathway.

- 3 Hydroxyphenylacetic acid [extracellular space] <=> 3 Hydroxyphenylacetic acid [periplasm]. 3 hydroxyphenylacetic acid transport via diffusion extracellular to periplasm, encoded by PPRCHA0_RS13810.
- L-alanine-D-glutamate-meso-2,6-diaminoheptanedioate [extracellular space] <=> L-alanine-D-glutamate-meso-2,6-diaminoheptanedioate [periplasm]. LalaDgluMdap (tripeptide) transport via diffusion (extracellular to periplasm), no gene assigned.
- N-Acetyl-D-glucosamine [extracellular space] <=> N-Acetyl-D-glucosamine [periplasm]. N-Acetyl-D-glucosamine transport via diffusion (extracellular to periplasm), no gene assigned.
- Cis-Aconitate [extracellular space] <=> Cis-Aconitate [periplasm]. Cisaconitat transport via diffusion extracellular to periplasm, encoded by PPRCHA0_RS07555.
- Acetate [extracellular space] <=> Acetate [periplasm]. Acetate transport via diffusion (extracellular to periplasm), encoded by PPRCHA0_RS06730 or PPRCHA0_RS09485.
- Adenine [extracellular space] <=> Adenine [periplasm]. Adenine transport via diffusion (extracellular to periplasm), no gene assigned.
- 2-Oxoglutarate [extracellular space] <=> 2-Oxoglutarate [periplasm]. Alpha-ketoglutarate transport via diffusion (extracellular to periplasm), no gene assigned.
- L-Alanine [extracellular space] <=> L-Alanine [periplasm]. L-alanine transport via diffusion (extracellular to periplasm), no gene assigned.
- Allantoin [extracellular space] <=> Allantoin [periplasm]. Allantoin transport via diffusion (extracellular to periplasm), no gene assigned.
- AMP [extracellular space] <=> AMP [periplasm]. AMP transport via diffusion (extracellular to periplasm), no gene assigned.
- L-Arabinose [extracellular space] <=> L-Arabinose [periplasm]. L-arabinose transport via diffusion (extracellular to periplasm), no gene assigned.
- L-Arginine [extracellular space] <=> L-Arginine [periplasm]. L-arginine transport via diffusion (extracellular to periplasm), encoded by PPRCHA0_RS24355.
- Arsenite [extracellular space] <=> Arsenite [periplasm]. Arsenite transport via diffusion (extracellular to periplasm), no gene assigned.
- L-Aspartate [extracellular space] <=> L-Aspartate [periplasm]. L-aspartate transport via diffusion (extracellular to periplasm), no gene assigned.
- Beta-Alanine [extracellular space] <=> Beta-Alanine [periplasm]. Beta-alanine transport via diffusion (extracellular to periplasm), no gene assigned.
- Butanesulfonate [extracellular space] <=> Butanesulfonate [periplasm]. Butanesulfonate transport via diffusion (extracellular to periplasm), encoded by PPRCHA0_RS06730 or PPRCHA0_RS09485.
- Butyrate (n-C4:0) [extracellular space] <=> Butyrate (n-C4:0) [periplasm]. Butyrate transport via diffusion (extracellular to periplasm), encoded by PPRCHA0_RS06730 or PPRCHA0_RS09485.
- Calcium [extracellular space] <=> Calcium [periplasm]. Calcium (Ca+2) transport via diffusion (extracellular to periplasm) (EC 3.6.3.8), encoded by PPRCHA0_RS06730 or PPRCHA0_RS09485.
- Cadmium [extracellular space] <=> Cadmium [periplasm]. Cadmium (Cd+2) transport via diffusion (extracellular to periplasm), encoded by PPRCHA0_RS06730 or PPRCHA0_RS09485.
- Choline [extracellular space] <=> Choline [periplasm]. Choline transport via diffusion (extracellular to periplasm), no gene assigned.
- Citrate [extracellular space] <=> Citrate [periplasm]. Citrate transport via diffusion (extracellular to periplasm), encoded by PPRCHA0_RS07555.
- Chloride [extracellular space] <=> Chloride [periplasm]. Chloride (Cl-1) transport via diffusion (extracellular to periplasm), encoded by PPRCHA0_RS06730 or PPRCHA0_RS09485.
- CMP [extracellular space] <=> CMP [periplasm]. CMP transport via diffusion (extracellular to periplasm), no gene assigned.
- CO2 [extracellular space] <=> CO2 [periplasm]. CO2 transport via diffusion (extracellular to periplasm), encoded by PPRCHA0_RS06730 or PPRCHA0_RS09485.
- Co2+ [extracellular space] <=> Co2+ [periplasm]. Cobalt (Co+2) transport via diffusion (extracellular to periplasm), encoded by PPRCHA0_RS06730 or PPRCHA0_RS09485.
- Cytosine [extracellular space] <=> Cytosine [periplasm]. Cytosine transport via diffusion (extracellular to periplasm), no gene assigned.
- Cu2+ [extracellular space] <=> Cu2+ [periplasm]. Copper (Cu+2) transport via diffusion (extracellular to periplasm), encoded by PPRCHA0_RS06730 or PPRCHA0_RS09485.
- Cu+ [extracellular space] <=> Cu+ [periplasm]. Copper (Cu+1) transport via diffusion (extracellular to periplasm), encoded by PPRCHA0_RS06730 or PPRCHA0_RS09485.
- Cytidine [extracellular space] <=> Cytidine [periplasm]. Cytidine transport via diffusion (extracellular to periplasm), no gene assigned.
- DAMP [extracellular space] <=> DAMP [periplasm]. DAMP transport via diffusion (extracellular to periplasm), no gene assigned.
- D Arabinose [extracellular space] <=> D Arabinose [periplasm]. D-arabinose transport via diffusion (extracellular to periplasm), encoded by PPRCHA0_RS13810.
- Decanoate (n-C10:0) [extracellular space] <=> Decanoate (n-C10:0) [periplasm]. Decanoate transport via diffusion (extracellular to periplasm), no gene assigned.
- DCMP [extracellular space] <=> DCMP [periplasm]. DCMP transport via diffusion (extracellular to periplasm), no gene assigned.
- DGMP [extracellular space] <=> DGMP [periplasm]. DGMP transport via diffusion (extracellular to periplasm), no gene assigned.
- Deoxyguanosine [extracellular space] <=> Deoxyguanosine [periplasm]. Deoxyguanosine transport via diffusion (extracellular to periplasm), no gene assigned.
- D-Lactate [extracellular space] <=> D-Lactate [periplasm]. D-lactate transport via diffusion (extracellular to periplasm), no gene assigned.
- D-Serine [extracellular space] <=> D-Serine [periplasm]. D-serine transport via diffusion (extracellular to periplasm), no gene assigned.
- DTMP [extracellular space] <=> DTMP [periplasm]. DTMP transport via diffusion (extracellular to periplasm), no gene assigned.
- Ethanesulfonate [extracellular space] <=> Ethanesulfonate [periplasm]. Ethanesulfonate transport via diffusion (extracellular to periplasm), encoded by PPRCHA0_RS06730 or PPRCHA0_RS09485 or PPRCHA0_RS30140.
- Ethanol [extracellular space] <=> Ethanol [periplasm]. Ethanol transport via diffusion (extracellular to periplasm), encoded by PPRCHA0_RS06730 or PPRCHA0_RS09485.
- Fe2+ [extracellular space] <=> Fe2+ [periplasm]. Iron (II) transport via diffusion (extracellular to periplasm), encoded by PPRCHA0_RS06730 or PPRCHA0_RS09485.
- Fe3+ [extracellular space] <=> Fe3+ [periplasm]. Iron (III) transport via diffusion (extracellular to periplasm), encoded by PPRCHA0_RS06730 or PPRCHA0_RS09485.
- Formate [extracellular space] <=> Formate [periplasm]. Formate transport via diffusion (extracellular to periplasm), encoded by PPRCHA0_RS06730 or PPRCHA0_RS09485.
- Fumarate [extracellular space] <=> Fumarate [periplasm]. Fumarate transport via diffusion (extracellular to periplasm), no gene assigned.
- Sn-Glycero-3-phosphoethanolamine [extracellular space] <=> Sn-Glycero-3-phosphoethanolamine [periplasm]. Glycero-3-phosphoethanolamine transport via diffusion (extracellular to periplasm), no gene assigned.
- D-Galactose [extracellular space] <=> D-Galactose [periplasm]. D-galactose transport via diffusion (extracellular to periplasm), no gene assigned.
- D-Galacturonate [extracellular space] <=> D-Galacturonate [periplasm]. D-galacturonate transport via diffusion (extracellular to periplasm), encoded by PPRCHA0_RS06730 or PPRCHA0_RS09485.
- D-Glucose [extracellular space] <=> D-Glucose [periplasm]. Glucose transport via diffusion (extracellular to periplasm), encoded by PPRCHA0_RS24025 or PPRCHA0_RS25065 or PPRCHA0_RS25155.
- D-Glucuronate [extracellular space] <=> D-Glucuronate [periplasm]. D-glucuronat transport via diffusion (extracellular to periplasm), encoded by PPRCHA0_RS06730 or PPRCHA0_RS09485.
- L-Glutamate [extracellular space] <=> L-Glutamate [periplasm]. L-glutamate transport via diffusion (extracellular to periplasm), encoded by PPRCHA0_RS04655.
- D-Glyceraldehyde [extracellular space] <=> D-Glyceraldehyde [periplasm]. Glyceraldehyde transport via diffusion (extracellular to periplasm), no gene assigned.
- Glycine betaine [extracellular space] <=> Glycine betaine [periplasm]. Glycine betaine transport via diffusion (extracellular to periplasm), no gene assigned.
- Glycerol [extracellular space] <=> Glycerol [periplasm]. Glycerol transport via diffusion (extracellular to periplasm), encoded by PPRCHA0_RS06730 or PPRCHA0_RS09485 or PPRCHA0_RS24025 or PPRCHA0_RS25065.
- Glycine [extracellular space] <=> Glycine [periplasm]. Glycine transport via diffusion (extracellular to periplasm), encoded by PPRCHA0_RS04655.
- GMP [extracellular space] <=> GMP [periplasm]. GMP transport via diffusion (extracellular to periplasm), no gene assigned.
- H2O [extracellular space] <=> H2O [periplasm]. H2O transport via diffusion (extracellular to periplasm), encoded by PPRCHA0_RS06730 or PPRCHA0_RS09485 or PPRCHA0_RS09750 or PPRCHA0_RS03925 (can also be spontaneous).
- Hydrogen sulfide [extracellular space] <=> Hydrogen sulfide [periplasm]. H2s transport via diffusion (extracellular to periplasm), no gene assigned.
- H2 [extracellular space] <=> H2 [periplasm]. Hydrogen transport via diffusion (extracellular to periplasm), encoded by PPRCHA0_RS06730 or PPRCHA0_RS09485.
- 3-hydroxycinnamic acid [extracellular space] <=> 3-hydroxycinnamic acid [periplasm]. 3-hydroxycinnamic acid transport via diffusion (extracellular to periplasm), no gene assigned.
- L-Histidine [extracellular space] <=> L-Histidine [periplasm]. L-histidine transport via diffusion (extracellular to periplasm), encoded by PPRCHA0_RS25730.
- 3-(3-hydroxy-phenyl)propionate [extracellular space] <=> 3-(3-hydroxy-phenyl)propionate [periplasm]. 3-(3-hydroxyphenyl)propionate transport via diffusion (extracellular to periplasm), no gene assigned.
- H+ [extracellular space] <=> H+ [periplasm]. Proton transport via diffusion (extracellular to periplasm), encoded by PPRCHA0_RS06730 or PPRCHA0_RS09485.
- Hypoxanthine [extracellular space] <=> Hypoxanthine [periplasm]. Hypoxanthine transport via diffusion (extracellular to periplasm), encoded by PPRCHA0_RS06730 or PPRCHA0_RS09485.
- Isocitrate [extracellular space] <=> Isocitrate [periplasm]. Citrate transport via diffusion extracellular to periplasm, encoded by PPRCHA0_RS07555.
- L-Isoleucine [extracellular space] <=> L-Isoleucine [periplasm]. L-isoleucine transport via diffusion (extracellular to periplasm), encoded by PPRCHA0_RS06730 or PPRCHA0_RS09485.
- IMP [extracellular space] <=> IMP [periplasm]. IMP transport via diffusion (extracellular to periplasm), no gene assigned.
- Isethionic acid [extracellular space] <=> Isethionic acid [periplasm]. Isethionate transport via diffusion (extracellular to periplasm), encoded by PPRCHA0_RS06730 or PPRCHA0_RS09485 or PPRCHA0_RS30140.
- Potassium [extracellular space] <=> Potassium [periplasm]. Potassium transport via diffusion (extracellular to periplasm), encoded by PPRCHA0_RS06730 or PPRCHA0_RS09485.
- L-Leucine [extracellular space] <=> L-Leucine [periplasm]. L-leucine transport via diffusion (extracellular to periplasm), encoded by PPRCHA0_RS06730 or PPRCHA0_RS09485.
- L-Lactate [extracellular space] <=> L-Lactate [periplasm]. L-lactate transport via diffusion (extracellular to periplasm), no gene assigned.
- L-Lysine [extracellular space] <=> L-Lysine [periplasm]. L-lysine transport via diffusion (extracellular to periplasm), encoded by PPRCHA0_RS06730 or PPRCHA0_RS09485 or PPRCHA0_RS24355.
- D-Malate [extracellular space] <=> D-Malate [periplasm]. D-Malate transport via diffusion (extracellular to periplasm), no gene assigned.
- Methanol [extracellular space] <=> Methanol [periplasm]. Methanol transport via diffusion (extracellular to periplasm), encoded by PPRCHA0_RS06730 or PPRCHA0_RS09485.
- L-Methionine [extracellular space] <=> L-Methionine [periplasm]. L-methionine transport via diffusion (extracellular to periplasm), no gene assigned.
- Magnesium [extracellular space] <=> Magnesium [periplasm]. Magnesium (Mg+2) transport via diffusion (extracellular to periplasm), encoded by PPRCHA0_RS06730 or PPRCHA0_RS09485.
- Mn2+ [extracellular space] <=> Mn2+ [periplasm]. Manganese (Mn+2) transport via diffusion (extracellular to periplasm), encoded by PPRCHA0_RS06730 or PPRCHA0_RS09485.
- Molybdate [extracellular space] <=> Molybdate [periplasm]. Molybdate transport via diffusion (extracellular to periplasm), encoded by PPRCHA0_RS06730 or PPRCHA0_RS09485.
- Methanesulfonate [extracellular space] <=> Methanesulfonate [periplasm]. Methanesulfonate transport via diffusion (extracellular to periplasm), encoded by PPRCHA0_RS06730 or PPRCHA0_RS09485 or PPRCHA0_RS30140.
- Sodium [extracellular space] <=> Sodium [periplasm]. Sodium transport via diffusion (extracellular to periplasm), encoded by PPRCHA0_RS06730 or PPRCHA0_RS09485.
- Ammonium [extracellular space] <=> Ammonium [periplasm]. Ammonia transport via diffusion (extracellular to periplasm), encoded by PPRCHA0_RS06730 or PPRCHA0_RS09485 (can also be spontaneous).
- Nickel [extracellular space] <=> Nickel [periplasm]. Nickel transport via diffusion (extracellular to periplasm), encoded by PPRCHA0_RS06730 or PPRCHA0_RS09485.
- Nitrite [extracellular space] <=> Nitrite [periplasm]. Nitrite transport via diffusion (extracellular to periplasm), encoded by PPRCHA0_RS06730 or PPRCHA0_RS09485.
- Nitrate [extracellular space] <=> Nitrate [periplasm]. Nitrate transport via diffusion (extracellular to periplasm), encoded by PPRCHA0_RS06730 or PPRCHA0_RS09485.
- Oxaloacetate [extracellular space] <=> Oxaloacetate [periplasm]. Oxaloacetate transport via diffusion extracellular to periplasm (EC 5.3.2.2), no gene assigned.
- Octanoate (n-C8:0) [extracellular space] <=> Octanoate (n-C8:0) [periplasm]. Octanoate transport via diffusion (extracellular to periplasm), no gene assigned.
- Orotate [extracellular space] <=> Orotate [periplasm]. Orotate transport via diffusion (extracellular to periplasm), no gene assigned.
- L-Phenylalanine [extracellular space] <=> L-Phenylalanine [periplasm]. L-phenylalanine transport via diffusion (extracellular to periplasm), no gene assigned.
- Phosphate [extracellular space] <=> Phosphate [periplasm]. Phosphate transport via diffusion (extracellular to periplasm), encoded by PPRCHA0_RS06730 or PPRCHA0_RS09485.
- Propionate (n-C3:0) [extracellular space] <=> Propionate (n-C3:0) [periplasm]. Propionate transport via diffusion, encoded by PPRCHA0_RS06730 or PPRCHA0_RS09485.
- L-Prolinylglycine [extracellular space] <=> L-Prolinylglycine [periplasm]. L-Prolinylglycine transport via diffusion (extracellular to periplasm), no gene assigned.
- L-Proline [extracellular space] <=> L-Proline [periplasm]. L-proline transport via diffusion (extracellular to periplasm), encoded by PPRCHA0_RS25430.
- Putrescine [extracellular space] <=> Putrescine [periplasm]. Putrescine transport via diffusion (extracellular to periplasm), no gene assigned.
- Pyruvate [extracellular space] <=> Pyruvate [periplasm]. Pyruvate transport via diffusion (extracellular to periplasm), encoded by PPRCHA0_RS06730 or PPRCHA0_RS09485.
- D-Ribose [extracellular space] <=> D-Ribose [periplasm]. Ribose transport via diffusion (extracellular to periplasm), no gene assigned.
- Sulfite [extracellular space] <=> Sulfite [periplasm]. Sulfite transport via diffusion (extracellular to periplasm), encoded by PPRCHA0_RS06730 or PPRCHA0_RS09485.
- Sulfate [extracellular space] <=> Sulfate [periplasm]. Sulfate transport via diffusion (extracellular to periplasm), encoded by PPRCHA0_RS06730 or PPRCHA0_RS09485.
- Sulfoacetate [extracellular space] <=> Sulfoacetate [periplasm]. Sulfoaceate transport via diffusion (extracellular to periplasm), encoded by PPRCHA0_RS06730 or PPRCHA0_RS09485.
- D-tartrate [extracellular space] <=> D-tartrate [periplasm]. D-tartrate transport via diffusion (extracellular to periplasm), no gene assigned.
- L-tartrate [extracellular space] <=> L-tartrate [periplasm]. Tartrate transport via diffusion (extracellular to periplasm), no gene assigned.
- Taurine [extracellular space] <=> Taurine [periplasm]. Taurine transport via diffusion (extracellular to periplasm), encoded by PPRCHA0_RS06730 or PPRCHA0_RS09485 or PPRCHA0_RS30140.
- Thymidine [extracellular space] <=> Thymidine [periplasm]. Thymidine transport via diffusion (extracellular to periplasm), no gene assigned.
- L-Tryptophan [extracellular space] <=> L-Tryptophan [periplasm]. L-tryptophan transport via diffusion (extracellular to periplasm), no gene assigned.
- Thiosulfate [extracellular space] <=> Thiosulfate [periplasm]. Thiosulfate transport via diffusion (extracellular to periplasm), encoded by PPRCHA0_RS06730 or PPRCHA0_RS09485.
- L-Tyrosine [extracellular space] <=> L-Tyrosine [periplasm]. L-tyrosine transport via diffusion (extracellular to periplasm), encoded by PPRCHA0_RS26530.
- UMP [extracellular space] <=> UMP [periplasm]. UMP transport via diffusion (extracellular to periplasm), no gene assigned.
- L-Valine [extracellular space] <=> L-Valine [periplasm]. L-valine transport via diffusion (extracellular to periplasm), encoded by PPRCHA0_RS06730 or PPRCHA0_RS09485.
- Xanthosine 5'-phosphate [extracellular space] <=> Xanthosine 5'-phosphate [periplasm]. XMP transport via diffusion (extracellular to periplasm), no gene assigned.
- Xanthosine [extracellular space] <=> Xanthosine [periplasm]. Xanthosine transport via diffusion (extracellular to periplasm), no gene assigned.
- Zinc [extracellular space] <=> Zinc [periplasm]. Zinc (Zn+2) transport via diffusion (extracellular to periplasm), encoded by PPRCHA0_RS06730 or PPRCHA0_RS09485.

Genes: PPRCHA0_RS13810, PPRCHA0_RS07555, PPRCHA0_RS06730, PPRCHA0_RS09485, PPRCHA0_RS24355, PPRCHA0_RS30140, PPRCHA0_RS24025, PPRCHA0_RS25065, PPRCHA0_RS25155, PPRCHA0_RS04655, PPRCHA0_RS09750, PPRCHA0_RS03925, PPRCHA0_RS25730, PPRCHA0_RS25430, PPRCHA0_RS26530

Subsystem: Transport, Outer Membrane Porin